L-Ndelta-acetylornithine biosynthesis in an organism or community that the file does not name
Subsystem of C_acetobutylicum (DriesClose/Validation-PaRMMoSaHN), a genome-scale metabolic model of an organism or community that the file does not name. It holds 9 reactions and 6 genes.

1. L-Arginine amidinohydrolase (rxn00394_c0), EC 3.5.3.1
   H2O + L-Arginine → Ornithine + Urea  (cytosol)
   Genes: BCPNCO_05560

2. L-Ornithine:2-oxo-acid aminotransferase (rxn00467_c0), EC 2.6.1.13
   2-Oxoglutarate + Ornithine ⇌ L-Glutamate + L-Glutamate5-semialdehyde  (cytosol)
   Genes: BCPNCO_07445

3. ATP:L-glutamate 5-phosphotransferase (rxn00179_c0), EC 2.7.2.11
   ATP + L-Glutamate ⇌ ADP + L-Glutamyl 5-phosphate  (cytosol)
   Genes: BCPNCO_16630

4. L-glutamate-5-semialdehyde:NADP+ 5-oxidoreductase (phosphorylating) (rxn02373_c0), EC 1.2.1.41
   H+ + NADPH + L-Glutamyl 5-phosphate → Phosphate + NADP + L-Glutamate5-semialdehyde  (cytosol)
   Genes: BCPNCO_16635

5. L-glutamate 5-semialdehyde dehydratase (spontaneous) (rxn02374_c0)
   L-Glutamate5-semialdehyde → H2O + H+ + 1-Pyrroline-5-carboxylate  (cytosol)

6. L-ornithine:2-oxoglutarate aminotransferase (rxn00468_c0), EC 2.6.1.13
   2-Oxoglutarate + Ornithine → H2O + H+ + L-Glutamate + 3,4-Dihydro-2H-Pyrrole-2-carboxylate  (cytosol)
   Genes: BCPNCO_07445

7. (S)-4-Amino-5-oxopentanoate:NADP+ 5-oxidoreductase (rxn02990_c0), EC 1.2.1.41
   NADPH + L-Glutamyl 1-phosphate → Phosphate + NADP + L-Glutamate1-semialdehyde  (cytosol)
   Genes: BCPNCO_16635

8. L-erythro-4-Hydroxyglutamate:NAD+ oxidoreductase (rxn03424_c0), EC 1.2.1.88, 1.5.1.12
   2 H+ + NADH + 4-Hydroxy-L-glutamate ⇌ H2O + NAD + L-4-Hydroxyglutamatesemialdehyde  (cytosol)
   Genes: BCPNCO_18690

9. proline oxidase (rxn13741_c0), EC 1.5.1.2
   L-Proline + Ubiquinone-8 → H+ + 1-Pyrroline-5-carboxylate + Ubiquinol-8  (cytosol)
   Genes: BCPNCO_16625